Miscellaneous in Salmonella enterica subsp enterica serovar Typhi str BL196
Subsystem of AGORA2 Salmonella enterica subsp enterica serovar Typhi str BL196, a genome-scale metabolic model of Salmonella enterica subsp enterica serovar Typhi str BL196, version 2.01. It holds 17 reactions and 26 genes.

1. ADP:alpha-D-aldose-1-phosphate adenylyltransferase
   ADP + beta-L-Aldose 1-phosphate ⇌ ADP-aldose + phosphate  (cytosol)
   Genes: WP_001092273.1

2. Amide hydrolase
   Amide + H2O ⇌ R total + Ammonium  (cytosol)
   Genes: WP_000800208.1 or STBL196_RS0109390

3. cyclic 2,3-diphosphoglycerate synthase
   2,3-bisphosphonato-D-glycerate(5-) + ATP + H+ ⇌ ADP + Cyclic 2,3-bisphospho-D-glycerate + phosphate  (cytosol)
   Genes: STBL196_RS0102595 or WP_001219244.1

4. D-Glyceraldehyde 3-phosphate phosphatase
   L-arginine + Glyceraldehyde 3-phosphate ⇌ H+ + L-N2-(2-Carboxyethyl)arginine + phosphate  (cytosol)
   Genes: WP_000357288.1 or STBL196_RS0108375

5. Carboxylic Acid Dissociation, EC 4.2.1.1
   CO2 + H2O ⇌ H+ + Bicarbonate  (cytosol)
   Genes: STBL196_RS0118760 or WP_000651585.1

6. Peptidylproline Cis-Trans-Isomerase, EC 5.2.1.8
   Peptidylproline-(Omega=0) ⇌ Peptidylproline-(Omega=180)  (cytosol)
   Genes: WP_000861345.1

7. Aminoacyl-tRNA Aminoacylhydrolase, EC 3.1.1.29
   N-Substituted-Aminoacyl-tRNA + H2O → N-Substituted-Amino-Acid + tRNA  (cytosol)
   Genes: STBL196_RS0113015

8. S-Adenosyl-L-Methionine:2- (3-Carboxy-3-Aminopropyl)-L-Histidine Methyltransferase, EC 2.1.1.98
   Peptide-2-[3-Carboxy-3-(Methylammonio)Propyl]-L-Histidine + S-Adenosyl-L-homocysteine + H+ ⇌ Peptide-2-(3-Carboxy-3-Aminopropyl)-L-Histidine + S-Adenosyl-L-methionine  (cytosol)
   Genes: WP_000068738.1

9. 2-Oxo-acid carboxy-lyase
   2-Oxocarboxylate + H+ ⇌ Aldehyde + CO2  (cytosol)
   Genes: STBL196_RS0120105

10. primary_alcohol:NAD+ oxidoreductase
   Primary alcohol + NAD+ ⇌ Aldehyde + H+ + NADH  (cytosol)
   Genes: WP_000787713.1 or STBL196_RS0123465 or WP_000864933.1 or STBL196_RS0103345

11. alcohol:NAD+ oxidoreductase
   2-Hydroxymethylnaphthalene + NAD+ ⇌ 2-Naphthaldehyde + H+ + NADH  (cytosol)
   Genes: STBL196_RS0123465 or WP_000787713.1 or WP_000864933.1 or STBL196_RS0103345

12. alcohol:NAD+ oxidoreductase
   1-Hydroxymethylnaphthalene + NAD+ ⇌ 1-Naphthaldehyde + H+ + NADH  (cytosol)
   Genes: STBL196_RS0123465 or WP_000787713.1 or WP_000864933.1 or STBL196_RS0103345

13. Orthophosphoric-monoester phosphohydrolase (alkaline optimum)
   H2O + Phosphate monoester ⇌ H+ + alcohol + phosphate  (cytosol)
   Genes: WP_000217910.1 or WP_000985571.1

14. NAD+:peptide-diphthamide N-(ADP-D-ribosyl)transferase
   NAD+ + Peptide diphthamide ⇌ H+ + Nicotinamide + Peptide N-(ADP-D-ribosyl)diphthamide  (cytosol)
   Genes: STBL196_RS0103735 or WP_000477838.1

15. [Acetyl-CoA carboxylase] phosphate phosphohydrolase
   [Acetyl-CoA carboxylase] phosphate + H2O ⇌ [Acetyl-CoA carboxylase] + H+ + phosphate  (cytosol)
   Genes: WP_000482225.1

16. Peroxidase (Multiple Substrates), EC 1.11.1.21, 1.11.1.6, 1.11.1.7
   Hydrogen peroxide + methanol → formaldehyde + 2 H2O  (cytosol)
   Genes: (STBL196_RS0115160 or STBL196_RS0111155 or WP_000019093.1) or (STBL196_RS0111155 or WP_000244731.1)

17. Secondary_alcohol:NAD+ oxidoreductase
   Secondary alcohol + NAD+ ⇌ H+ + Ketone + NADH  (cytosol)
   Genes: WP_000864933.1 or STBL196_RS0103345 or WP_000787713.1 or STBL196_RS0123465

Genes: WP_001092273.1, WP_000800208.1, STBL196_RS0109390, STBL196_RS0102595, WP_001219244.1, WP_000357288.1, STBL196_RS0108375, STBL196_RS0118760, WP_000651585.1, WP_000861345.1, STBL196_RS0113015, WP_000068738.1, STBL196_RS0120105, STBL196_RS0123465, WP_000787713.1, WP_000864933.1, STBL196_RS0103345, WP_000217910.1, WP_000985571.1, STBL196_RS0103735, WP_000477838.1, WP_000482225.1, STBL196_RS0115160, STBL196_RS0111155, WP_000019093.1, WP_000244731.1